(5Z)-dodecenoate biosynthesis II in an organism or community that the file does not name
Subsystem of Rectum.out.p_ctg.gfa.seq.fa.len.circular.fa.143 (ParkinsonLab/ChickenGIT_modeling), a genome-scale metabolic model of an organism or community that the file does not name. It holds 45 reactions and 5 genes.

reaction | equation | compartment | EC | gene rule | PMID
rxn05324_c0: Dodecanoyl-[acyl-carrier protein]:malonyl-CoA C-acyltransferase(decarboxylating, oxoacyl- and enoyl-reducing) | H+ + NADH + (2E)-Dodecenoyl-[acp] => NAD + Dodecanoyl-ACP | cytosol | 2.3.1.85, 2.3.1.86 | Rectum_out_p_ctg_gfa_seq_fa_len_circular_1114709_1113936 or Rectum_out_p_ctg_gfa_seq_fa_len_circular_1121411_1120749 or Rectum_out_p_ctg_gfa_seq_fa_len_circular_1323579_1325201 | -
rxn05345_c0: dodecanoyl-[acyl-carrier-protein]:malonyl-[acyl-carrier-protein] C-acyltransferase (decarboxylating) | H+ + Dodecanoyl-ACP + Malonyl-acyl-carrierprotein- => CO2 + 3-oxotetradecanoyl-acp + ACP | cytosol | 2.3.1.179, 2.3.1.41 | Rectum_out_p_ctg_gfa_seq_fa_len_circular_1120634_1119411 or Rectum_out_p_ctg_gfa_seq_fa_len_circular_1121411_1120749 or Rectum_out_p_ctg_gfa_seq_fa_len_circular_1123382_1122471 or Rectum_out_p_ctg_gfa_seq_fa_len_circular_1323579_1325201 | -
rxn05329_c0: (3R)-3-Hydroxybutanoyl-[acyl-carrier-protein] hydro-lyase | (R)-3-Hydroxybutanoyl-[acyl-carrier protein] => H2O + But-2-enoyl-[acyl-carrier protein] | cytosol | 4.2.1.59, 4.2.1.58, 4.2.1.60, 4.2.1.61 | - | -
rxn05322_c0: Butyryl-[acyl-carrier protein]:malonyl-CoA C-acyltransferase(decarboxylating, oxoacyl- and enoyl-reducing) | H+ + NADH + But-2-enoyl-[acyl-carrier protein] => NAD + Butyryl-ACP | cytosol | 2.3.1.85, 2.3.1.86 | Rectum_out_p_ctg_gfa_seq_fa_len_circular_1114709_1113936 or Rectum_out_p_ctg_gfa_seq_fa_len_circular_1121411_1120749 or Rectum_out_p_ctg_gfa_seq_fa_len_circular_1323579_1325201 | -
rxn05346_c0: butyryl-[acyl-carrier protein]:malonyl-[acyl-carrier-protein] C-acyltransferase (decarboxylating) | H+ + Butyryl-ACP + Malonyl-acyl-carrierprotein- => CO2 + 3-Oxohexanoyl-[acp] + ACP | cytosol | 2.3.1.179, 2.3.1.41 | Rectum_out_p_ctg_gfa_seq_fa_len_circular_1120634_1119411 or Rectum_out_p_ctg_gfa_seq_fa_len_circular_1121411_1120749 or Rectum_out_p_ctg_gfa_seq_fa_len_circular_1123382_1122471 or Rectum_out_p_ctg_gfa_seq_fa_len_circular_1323579_1325201 | -
rxn07981_c0: 3-hydroxyacyl-[acyl-carrier-protein] dehydratase (n-C4:0) | (R)-3-Hydroxyacyl-[acyl-carrier protein] <=> H2O + But-2-enoyl-[acyl-carrier protein] | cytosol | 4.2.1.59, 4.2.1.58, 4.2.1.60, 4.2.1.61 | - | -
rxn05330_c0: (3R)-3-Hydroxybutanoyl-[acyl-carrier-protein] hydro-lyase | D-3-Hydroxyhexanoyl-[acp] <=> H2O + (2E)-Hexenoyl-[acp] | cytosol | 2.3.1.85, 2.3.1.86 | Rectum_out_p_ctg_gfa_seq_fa_len_circular_1121411_1120749 or Rectum_out_p_ctg_gfa_seq_fa_len_circular_1323579_1325201 | -
rxn05326_c0: Hexanoyl-[acyl-carrier protein]:malonyl-CoA C-acyltransferase(decarboxylating, oxoacyl- and enoyl-reducing) | H+ + NADH + (2E)-Hexenoyl-[acp] => NAD + Hexanoyl-ACP | cytosol | 2.3.1.85, 2.3.1.86 | Rectum_out_p_ctg_gfa_seq_fa_len_circular_1114709_1113936 or Rectum_out_p_ctg_gfa_seq_fa_len_circular_1121411_1120749 or Rectum_out_p_ctg_gfa_seq_fa_len_circular_1323579_1325201 | -
rxn05350_c0: hexanoyl-[acyl-carrier protein]:malonyl-[acyl-carrier-protein] C-acyltransferase (decarboxylating) | H+ + Hexanoyl-ACP + Malonyl-acyl-carrierprotein- => CO2 + 3-oxooctanoyl-acp + ACP | cytosol | 2.3.1.179, 2.3.1.41 | Rectum_out_p_ctg_gfa_seq_fa_len_circular_1120634_1119411 or Rectum_out_p_ctg_gfa_seq_fa_len_circular_1121411_1120749 or Rectum_out_p_ctg_gfa_seq_fa_len_circular_1123382_1122471 or Rectum_out_p_ctg_gfa_seq_fa_len_circular_1323579_1325201 | -
rxn05332_c0: (3R)-3-Hydroxypalmitoyl-[acyl-carrier-protein] hydro-lyase | R-3-hydroxypalmitoyl-acyl-carrierprotein- <=> H2O + (2E)-Hexadecenoyl-[acp] | cytosol | 2.3.1.85, 2.3.1.86 | Rectum_out_p_ctg_gfa_seq_fa_len_circular_1121411_1120749 or Rectum_out_p_ctg_gfa_seq_fa_len_circular_1323579_1325201 | -
rxn05328_c0: Hexadecanoyl-[acyl-carrier protein]:malonyl-CoA C-acyltransferase(decarboxylating, oxoacyl- and enoyl-reducing) | H+ + NADH + (2E)-Hexadecenoyl-[acp] => NAD + hexadecanoyl-acp | cytosol | 2.3.1.85, 2.3.1.86 | Rectum_out_p_ctg_gfa_seq_fa_len_circular_1114709_1113936 or Rectum_out_p_ctg_gfa_seq_fa_len_circular_1121411_1120749 or Rectum_out_p_ctg_gfa_seq_fa_len_circular_1323579_1325201 | -
rxn08392_c0: trans hexadecenoyl-[acp] reductase | H+ + NADH + (2E)-Hexadecenoyl-[acp] => NAD + Palmitoyl-ACP | cytosol | 1.3.1.9 | Rectum_out_p_ctg_gfa_seq_fa_len_circular_1114709_1113936 | -
rxn08001_c0: 3-oxoacyl-[acyl-carrier-protein] synthase (n-C18:0) | H+ + Malonyl-acyl-carrierprotein- + Palmitoyl-ACP => CO2 + ACP + 3-Oxooctadecanoyl-[acyl-carrier protein] | cytosol | 2.3.1.179, 2.3.1.41 | Rectum_out_p_ctg_gfa_seq_fa_len_circular_1120634_1119411 | -
rxn05333_c0: (3R)-3-Hydroxybutanoyl-[acyl-carrier-protein] hydro-lyase | (R)-3-Hydroxydecanoyl-[acyl-carrier protein] <=> H2O + (2E)-Decenoyl-[acp] | cytosol | 2.3.1.85, 2.3.1.86 | Rectum_out_p_ctg_gfa_seq_fa_len_circular_1121411_1120749 or Rectum_out_p_ctg_gfa_seq_fa_len_circular_1323579_1325201 | -
rxn05327_c0: Decanoyl-[acyl-carrier protein]:malonyl-CoA C-acyltransferase(decarboxylating, oxoacyl- and enoyl-reducing) | H+ + NADH + (2E)-Decenoyl-[acp] => NAD + Decanoyl-ACP | cytosol | 2.3.1.85, 2.3.1.86 | Rectum_out_p_ctg_gfa_seq_fa_len_circular_1114709_1113936 or Rectum_out_p_ctg_gfa_seq_fa_len_circular_1121411_1120749 or Rectum_out_p_ctg_gfa_seq_fa_len_circular_1323579_1325201 | -
rxn05348_c0: Decanoyl-[acyl-carrier protein]:malonyl-[acyl-carrier-protein] C-acyltransferase (decarboxylating) | H+ + Decanoyl-ACP + Malonyl-acyl-carrierprotein- => CO2 + 3-oxododecanoyl-acp + ACP | cytosol | 2.3.1.179, 2.3.1.41 | Rectum_out_p_ctg_gfa_seq_fa_len_circular_1120634_1119411 or Rectum_out_p_ctg_gfa_seq_fa_len_circular_1121411_1120749 or Rectum_out_p_ctg_gfa_seq_fa_len_circular_1123382_1122471 or Rectum_out_p_ctg_gfa_seq_fa_len_circular_1323579_1325201 | -
rxn05334_c0: (3R)-3-Hydroxybutanoyl-[acyl-carrier-protein] hydro-lyase | (R)-3-Hydroxyoctanoyl-[acyl-carrier protein] => H2O + (2E)-Octenoyl-[acp] | cytosol | 2.3.1.85, 2.3.1.86 | Rectum_out_p_ctg_gfa_seq_fa_len_circular_1121411_1120749 or Rectum_out_p_ctg_gfa_seq_fa_len_circular_1323579_1325201 | -
rxn05325_c0: Octanoyl-[acyl-carrier protein]:malonyl-CoA C-acyltransferase(decarboxylating, oxoacyl- and enoyl-reducing) | H+ + NADH + (2E)-Octenoyl-[acp] => NAD + Octanoyl-ACP | cytosol | 2.3.1.85, 2.3.1.86 | Rectum_out_p_ctg_gfa_seq_fa_len_circular_1114709_1113936 or Rectum_out_p_ctg_gfa_seq_fa_len_circular_1121411_1120749 or Rectum_out_p_ctg_gfa_seq_fa_len_circular_1323579_1325201 | -
rxn05343_c0: Octanoyl-[acyl-carrier protein]:malonyl-[acyl-carrier-protein] C-acyltransferase (decarboxylating) | H+ + Octanoyl-ACP + Malonyl-acyl-carrierprotein- => CO2 + 3-oxodecanoyl-acp + ACP | cytosol | 2.3.1.179, 2.3.1.41 | Rectum_out_p_ctg_gfa_seq_fa_len_circular_1120634_1119411 or Rectum_out_p_ctg_gfa_seq_fa_len_circular_1121411_1120749 or Rectum_out_p_ctg_gfa_seq_fa_len_circular_1123382_1122471 or Rectum_out_p_ctg_gfa_seq_fa_len_circular_1323579_1325201 | -
rxn05335_c0: (3R)-3-Hydroxypalmitoyl-[acyl-carrier-protein] hydro-lyase | HMA <=> H2O + (2E)-Tetradecenoyl-[acp] | cytosol | 2.3.1.85, 2.3.1.86 | Rectum_out_p_ctg_gfa_seq_fa_len_circular_1121411_1120749 or Rectum_out_p_ctg_gfa_seq_fa_len_circular_1323579_1325201 | -
rxn05323_c0: Tetradecanoyl-[acyl-carrier protein]:malonyl-CoA C-acyltransferase(decarboxylating, oxoacyl- and enoyl-reducing) | H+ + NADH + (2E)-Tetradecenoyl-[acp] => NAD + Myristoyl-ACP | cytosol | 2.3.1.85, 2.3.1.86 | Rectum_out_p_ctg_gfa_seq_fa_len_circular_1114709_1113936 or Rectum_out_p_ctg_gfa_seq_fa_len_circular_1121411_1120749 or Rectum_out_p_ctg_gfa_seq_fa_len_circular_1323579_1325201 | -
rxn05344_c0: Tetradecanoyl-[acyl-carrier protein]:malonyl-[acyl-carrier-protein] C-acyltransferase (decarboxylating) | H+ + Myristoyl-ACP + Malonyl-acyl-carrierprotein- => CO2 + 3-oxohexadecanoyl-acp + ACP | cytosol | 2.3.1.179, 2.3.1.41 | Rectum_out_p_ctg_gfa_seq_fa_len_circular_1120634_1119411 or Rectum_out_p_ctg_gfa_seq_fa_len_circular_1121411_1120749 or Rectum_out_p_ctg_gfa_seq_fa_len_circular_1123382_1122471 or Rectum_out_p_ctg_gfa_seq_fa_len_circular_1323579_1325201 | -
rxn05994_c0: acyl-[acyl-carrier-protein]:NAD+ oxidoreductase | H+ + NADH + trans-2,3-Dehydroacyl-[acyl-carrier protein] => NAD + Acyl-[acyl-carrier protein] | cytosol | 1.3.1.9 | Rectum_out_p_ctg_gfa_seq_fa_len_circular_1114709_1113936 | -
rxn06698_c0: (3R)-3-Hydroxypalmitoyl-[acyl-carrier protein] hydro-lyase | R-3-hydroxypalmitoyl-acyl-carrierprotein- <=> H2O + 2-Hexadecenoyl-[acyl-carrier protein] | cytosol | 4.2.1.59, 4.2.1.58, 4.2.1.60, 4.2.1.61 | - | -
rxn07579_c0: rxn07579 | H+ + NADH + (2E)-Octadecenoyl-[acp] => NAD + Stearoyl-[acyl-carrier protein] | cytosol | 1.3.1.9 | Rectum_out_p_ctg_gfa_seq_fa_len_circular_1114709_1113936 | -
rxn07976_c0: 3-hydroxyacyl-[acyl-carrier-protein] dehydratase (n-C12:1) | (R)-3-hydroxy-cis-dodec-5-enoyl-[acyl-carrier protein] => H2O + trans-3-cis-5-dodecenoyl-[acyl-carrier protein] | cytosol | 4.2.1.59, 4.2.1.58, 4.2.1.60, 4.2.1.61 | - | -
rxn08386_c0: enoyl-[acyl-carrier-protein] reductase (NADH) (n-C12:1) | H+ + NADH + trans-3-cis-5-dodecenoyl-[acyl-carrier protein] <=> NAD + cis-dodec-5-enoyl-[acyl-carrier protein] | cytosol | 1.3.1.9 | Rectum_out_p_ctg_gfa_seq_fa_len_circular_1114709_1113936 | -
rxn07998_c0: 3-oxoacyl-[acyl-carrier-protein] synthase (n-C14:1) | H+ + Malonyl-acyl-carrierprotein- + cis-dodec-5-enoyl-[acyl-carrier protein] => CO2 + ACP + 3-oxo-cis-myristol-7-eoyl-[acyl-carrier protein] | cytosol | 2.3.1.179, 2.3.1.41 | Rectum_out_p_ctg_gfa_seq_fa_len_circular_1120634_1119411 | -
rxn07977_c0: 3-hydroxyacyl-[acyl-carrier-protein] dehydratase (n-C14:1) | (R)-3-hydroxy-cis-myristol-7-eoyl-[acyl-carrier protein] => H2O + trans-3-cis-7-myristoleoyl-[acyl-carrier protein] | cytosol | 4.2.1.59, 4.2.1.58, 4.2.1.60, 4.2.1.61 | - | -
rxn08390_c0: enoyl-[acyl-carrier-protein] reductase (NADH) (n-C14:1) | H+ + NADH + trans-3-cis-7-myristoleoyl-[acyl-carrier protein] <=> NAD + Tetradecenoyl-ACP | cytosol | 1.3.1.9 | Rectum_out_p_ctg_gfa_seq_fa_len_circular_1114709_1113936 | -
rxn08000_c0: 3-oxoacyl-[acyl-carrier-protein] synthase (n-C16:1) | H+ + Malonyl-acyl-carrierprotein- + Tetradecenoyl-ACP => CO2 + ACP + 3-oxo-cis-palm-9-eoyl-[acyl-carrier protein] | cytosol | 2.3.1.179, 2.3.1.41 | Rectum_out_p_ctg_gfa_seq_fa_len_circular_1120634_1119411 | -
rxn07978_c0: 3-hydroxyacyl-[acyl-carrier-protein] dehydratase (n-C16:1) | (R)-3-hydroxy-cis-palm-9-eoyl-[acyl-carrier protein] => H2O + trans-3-cis-9-palmitoleoyl-[acyl-carrier protein] | cytosol | 4.2.1.59, 4.2.1.58, 4.2.1.60, 4.2.1.61 | - | -
rxn08394_c0: enoyl-[acyl-carrier-protein] reductase (NADH) (n-C16:1) | H+ + NADH + trans-3-cis-9-palmitoleoyl-[acyl-carrier protein] <=> NAD + Hexadecenoyl-ACP | cytosol | 1.3.1.9 | Rectum_out_p_ctg_gfa_seq_fa_len_circular_1114709_1113936 | -
rxn08002_c0: 3-oxoacyl-[acyl-carrier-protein] synthase (n-C18:1) | H+ + Malonyl-acyl-carrierprotein- + Hexadecenoyl-ACP => CO2 + ACP + 3-oxo-cis-vacc-11-enoyl-[acyl-carrier protein] | cytosol | 2.3.1.179, 2.3.1.41 | Rectum_out_p_ctg_gfa_seq_fa_len_circular_1120634_1119411 | -
rxn07979_c0: 3-hydroxyacyl-[acyl-carrier-protein] dehydratase (n-C18:0) | R-3-Hydroxyoctadecanoyl-acyl-carrierprotein- => H2O + trans-octadec-2-enoyl-[acyl-carrier protein] | cytosol | 4.2.1.59, 4.2.1.58, 4.2.1.60, 4.2.1.61 | - | -
rxn07980_c0: 3-hydroxyacyl-[acyl-carrier-protein] dehydratase (n-C18:1) | (R)-3-hydroxy-cis-vacc-11-enoyl-[acyl-carrier protein] => H2O + trans-3-cis-11-vacceoyl-[acyl-carrier protein] | cytosol | 4.2.1.59, 4.2.1.58, 4.2.1.60, 4.2.1.61 | - | -
rxn08398_c0: enoyl-[acyl-carrier-protein] reductase (NADH) (n-C18:1) | H+ + NADH + trans-3-cis-11-vacceoyl-[acyl-carrier protein] <=> NAD + Octadecenoyl-ACP | cytosol | 1.3.1.9 | Rectum_out_p_ctg_gfa_seq_fa_len_circular_1114709_1113936 | -
rxn07997_c0: 3-oxoacyl-[acyl-carrier-protein] synthase (n-C12:1) | H+ + Malonyl-acyl-carrierprotein- + cis-dec-3-enoyl-[acyl-carrier protein] => CO2 + ACP + 3-oxo-cis-dodec-5-enoyl-[acyl-carrier protein] | cytosol | 2.3.1.179, 2.3.1.41 | Rectum_out_p_ctg_gfa_seq_fa_len_circular_1120634_1119411 | -
rxn13667_c0: b-ketoacyl synthetase (Iso-C14:0) | 12 H+ + 8 NADPH + 4 Malonyl-acyl-carrierprotein- + Iso-C6:0 ACP => 4 H2O + 8 NADP + 4 CO2 + 4 ACP + Iso-C14:0 ACP | cytosol | 2.3.1.179, 2.3.1.41 | Rectum_out_p_ctg_gfa_seq_fa_len_circular_1120634_1119411 | -
rxn13668_c0: b-ketoacyl synthetase (Iso-C15:0) | 12 H+ + 8 NADPH + 4 Malonyl-acyl-carrierprotein- + Iso-C7:0 ACP => 4 H2O + 8 NADP + 4 CO2 + 4 ACP + iso-C15:0 ACP | cytosol | 2.3.1.179, 2.3.1.41 | Rectum_out_p_ctg_gfa_seq_fa_len_circular_1120634_1119411 | -
rxn13669_c0: b-ketoacyl synthetase (C15:0) | 15 H+ + 10 NADPH + 5 Malonyl-acyl-carrierprotein- + Fatty Acid (n-C5:0 ACP) => 5 H2O + 10 NADP + 5 CO2 + 5 ACP + pentadecanoyl-ACP (n-C15:0ACP) | cytosol | 2.3.1.179, 2.3.1.41 | Rectum_out_p_ctg_gfa_seq_fa_len_circular_1120634_1119411 | -
rxn13671_c0: b-ketoacyl synthetase (Iso-C16:0) | 15 H+ + 10 NADPH + 5 Malonyl-acyl-carrierprotein- + Iso-C6:0 ACP => 5 H2O + 10 NADP + 5 CO2 + 5 ACP + Iso-C16:0 ACP | cytosol | 2.3.1.179, 2.3.1.41 | Rectum_out_p_ctg_gfa_seq_fa_len_circular_1120634_1119411 | -
rxn13673_c0: b-ketoacyl synthetase (C17:0) | 18 H+ + 12 NADPH + 6 Malonyl-acyl-carrierprotein- + Fatty Acid (n-C5:0 ACP) => 6 H2O + 12 NADP + 6 CO2 + 6 ACP + heptadecanoyl-ACP (n-C17:0ACP) | cytosol | 2.3.1.179, 2.3.1.41 | Rectum_out_p_ctg_gfa_seq_fa_len_circular_1120634_1119411 | -
rxn27984_c0: MALONYL-ACPDECARBOX-RXN | H+ + Malonyl-acyl-carrierprotein- => CO2 + Acetyl-ACP | cytosol | 2.3.1.179, 2.3.1.41 | Rectum_out_p_ctg_gfa_seq_fa_len_circular_1120634_1119411 | -
rxn05347_c0: Acyl-[acyl-carrier-protein]:malonyl-[acyl-carrier-protein] C-acyltransferase (decarboxylating) | H+ + Malonyl-acyl-carrierprotein- + Acetyl-ACP => CO2 + Acetoacetyl-ACP + ACP | cytosol | 2.3.1.179, 2.3.1.41 | Rectum_out_p_ctg_gfa_seq_fa_len_circular_1120634_1119411 or Rectum_out_p_ctg_gfa_seq_fa_len_circular_1121411_1120749 or Rectum_out_p_ctg_gfa_seq_fa_len_circular_1123382_1122471 or Rectum_out_p_ctg_gfa_seq_fa_len_circular_1323579_1325201 | -